One subsystem of Suppl1_candida_albicans_GSMM (mohammadmirhakkak/Calbicans_LRhamnosus_EpithelialCells_Interaction), a genome-scale metabolic model of an organism or community that the file does not name: 13 reactions.
The model file names no subsystems; reactions are grouped by the subsystem or pathway that their identifiers have in BiGG, VMH, KEGG or MetaCyc, so a group may be only a fragment of its pathway.

1. carotenoid beta-end group lyase (decyclizing)
   all-trans neurosporene <=> beta-zeacarotene  (cytosol)

2. carotenoid beta-end group lyase (decyclizing)
   beta-zeacarotene <=> 7,8-Dihydro-beta-carotene  (cytosol)

3. S-adenosyl-L-methionine:demethylspheroidene O-methyltransferase
   S-adenosyl-L-methionine + 3,4-didehydrorhodopin <=> S-adenosyl-L-homocysteine + anhydrorhodovibrin  (cytosol)

4. lycopene hydro-lyase (1-hydroxy-1,2-dihydrolycopene-forming)
   H2O + anhydrorhodovibrin <=> rhodovibrin  (cytosol)

5. 1-hydroxy-1,2-dihydrolycopene:acceptor oxidoreductase
   rhodovibrin <=> hydroxyspirilloxanthin  (cytosol)

6. Geranylgeranyl-diphosphate:geranylgeranyl-diphosphate
   2 geranylgeranyl diphosphate => diphosphate + prephytoene diphosphate  (cytosol)

7. prephytoene diphosphate:geranylgeranyl-diphosphate
   prephytoene diphosphate => diphosphate + all-trans-phytoene  (cytosol)

8. prephytoene diphosphate:geranylgeranyl-diphosphate
   prephytoene diphosphate => diphosphate + 15-cis-phytoene  (cytosol)

9. carotenoid beta-end group lyase (decyclizing)
   delta-carotene <=> alpha-carotene  (cytosol)

10. 4'-apo-beta,psi-carotenal:NAD+ oxidoreductase
   H2O + NAD(+) + beta-apo-4'-carotenal <=> NADH + neurosporaxanthin  (cytosol)

11. carotenoid beta-end group lyase (decyclizing)
   all-trans-lycopene <=> gamma-carotene  (cytosol)

12. carotenoid beta-end group lyase (decyclizing)
   gamma-carotene <=> all-trans-beta-carotene  (cytosol)

13. 1-hydroxy-1,2-dihydrolycopene:acceptor oxidoreductase
   1-hydroxyneurosporene <=> demethylspheroidene  (cytosol)

Subsystem: Carotenoid biosynthesis